# De Novo Triacylglycerol Biosynthesis TG(20:0/13:0/i-12:0) (SMP0101796, PW102836)

Organism: Mus musculus
Category: Metabolic
Propagated by homology from PW034541

## Summary
A triglyceride (TG, triacylglycerol, TAG, or triacylglyceride) is an ester derived from glycerol and three fatty acids. Triglycerides are the main constituents of body fat in humans and other animals, as well as vegetable fat. They are also present in the blood to enable the bidirectional transference of adipose fat and blood glucose from the liver, and are a major component of human skin oils (Wikipedia). De novo biosynthesis of triglycerides is also known as the phosphatidic acid pathway, and it is mainly associated with the liver and adipose tissue. All membrane-localized enzymes are coloured dark green in the image. First, dihydroxyacetone phosphate (or glycerone phosphate) from glycolysis is used by the cytosolic enzyme glycerol-3-phosphate dehydrogenase [NAD(+)] to synthesize sn-glycerol 3-phosphate. Second, the mitochondrial outer membrane enzyme glycerol-3-phosphate acyltransferase esterifies an acyl-group to the sn-1 position of sn-glycerol 3-phosphate to form 1-acyl-sn-glycerol 3-phosphate (lysophosphatidic acid or LPA). The next three steps are localized to the endoplasmic reticulum membrane. The enzyme 1-acyl-sn-glycerol-3-phosphate acyltransferase converts LPA into phosphatidic acid (1,2-diacyl-sn-glycerol 3-phosphate) by esterifying an acyl-group to the sn-2 position of the glycerol backbone. Next, magnesium-dependent phosphatidate phosphatase catalyzes the conversion of phosphatidic acid into diacylglycerol. Last, the enzyme diacylglycerol O-acyltransferase synthesizes triacylglycerol from diacylglycerol and a fatty acyl-CoA.

## Reactions and transport
1. NADH + Dihydroxyacetone phosphate + Hydrogen Ion => NAD + Glycerol 3-phosphate; catalysed by Glycerol-3-phosphate dehydrogenase [NAD(+)], cytoplasmic (Gpd1)
2. Eicosanoyl-CoA + Glycerol 3-phosphate => Coenzyme A + LPA(20:0/0:0); catalysed by Glycerol-3-phosphate acyltransferase 1, mitochondrial (Gpam)
3. Transport: LPA(20:0/0:0) [Mitochondrial Outer Membrane] => LPA(20:0/0:0) [Endoplasmic Reticulum Membrane]
4. LPA(20:0/0:0) + Tridecanoyl-CoA => Coenzyme A + PA(20:0/13:0); catalysed by 1-acyl-sn-glycerol-3-phosphate acyltransferase beta (Agpat2)
5. Water + PA(20:0/13:0) => Phosphate + DG(20:0/13:0/0:0); catalysed by Phosphatidate phosphatase LPIN1 (Lpin1)
6. Isododecanoyl-CoA + DG(20:0/13:0/0:0) => TG(20:0/13:0/i-12:0) + Coenzyme A; catalysed by Diacylglycerol O-acyltransferase 1 (Dgat1)

## Linked pathways
Glycolysis via Dihydroxyacetone phosphate

## Proteins
Diacylglycerol O-acyltransferase 1 (Dgat1, Q9Z2A7); Glycerol-3-phosphate acyltransferase 1, mitochondrial (Gpam, Q61586); Phosphatidate phosphatase LPIN1 (Lpin1, Q91ZP3); 1-acyl-sn-glycerol-3-phosphate acyltransferase beta (Agpat2, Q8K3K7); Glycerol-3-phosphate dehydrogenase [NAD(+)], cytoplasmic (Gpd1, P13707)

## Metabolites
Coenzyme A; DG(20:0/13:0/0:0); Dihydroxyacetone phosphate; Eicosanoyl-CoA; Glycerol 3-phosphate; Hydrogen Ion; Isododecanoyl-CoA; LPA(20:0/0:0); NAD; NADH; PA(20:0/13:0); Phosphate; TG(20:0/13:0/i-12:0); Tridecanoyl-CoA; Water

## References
PMID 8944226